glycerol degradation in an organism or community that the file does not name
Subsystem of complete metabolite info (LewisLabUCSD/celegans_reconciliation), a genome-scale metabolic model of an organism or community that the file does not name. It holds 5 reactions and 7 genes.

- h_i [cytosol] + 2agpc [extracellular space] <=> Glyceraldehyde 3-phosphate [nucleus] + Guanine [mitochondrion] + RNA [cytosol]. Lysophospholipase (EC 3.1.1.5), encoded by M110.7. proteins: M110.7
- h_i [cytosol] + Glyceraldehyde 3-phosphate [nucleus] => 5alpha-Cholesta-7,24-dien-3beta-ol [extracellular space] + Glycerol [mitochondrion] + Guanine [mitochondrion]. Glycerophosphodiester phosphodiesterase (EC 3.1.4.46), encoded by (T09B9.3) or (T22G5.1) or (F55C5.2) or (T12B3.3) or (ZC155.4). proteins: T09B9.3, T22G5.1, F55C5.2, T12B3.3, ZC155.4
- DGTP C10H12N5O13P3 [nucleus] + L-Allo-threonine [cytosol] => Dihydroxyacetone [nucleus] + 2 Guanine [mitochondrion] + Adenosylcobalamin [nucleus]. Glycerone kinase (EC 2.7.1.29), encoded by W02H5.8. proteins: W02H5.8
- Dihydroxyacetone [cytosol] + ATP C10H12N5O13P3 [mitochondrion] => Dihydroxyacetone phosphate [mitochondrion] + 2 guln [cytosol] + ADP C10H12N5O10P2 [mitochondrion]. Glycerone kinase (EC 2.7.1.29), encoded by W02H5.8. proteins: W02H5.8
- h_i [cytosol] + Adenylylselenate [cytosol] => Glyceraldehyde 3-phosphate [nucleus] + fataccoa [mitochondrion]. RXN909_219_c (EC 3.1.1.5), encoded by M110.7. proteins: M110.7

Genes: M110.7, W02H5.8, T09B9.3, T22G5.1, F55C5.2, T12B3.3, ZC155.4